One carbon pool by folate in Fructilactobacillus florum
Subsystem of Lactobacillus florum 8D (Tjmoutinho/Lactobacillus), a genome-scale metabolic model of Fructilactobacillus florum. It holds 9 reactions and 6 genes.
The model file names no subsystems; reactions are grouped by the subsystem or pathway that their identifiers have in BiGG, VMH, KEGG or MetaCyc, so a group may be only a fragment of its pathway.

1. 5-methyltetrahydrofolate:NADP+ oxidoreductase (rxn00910_c), EC 1.5.1.20
   NADP + 5-Methyltetrahydrofolate <=> NADPH + H+ + 5-10-Methylenetetrahydrofolate  (cytosol)
   Genes: 1221538_._3_._peg_._44

2. 5,10-methylenetetrahydrofolate:NADP+ oxidoreductase (rxn00907_c), EC 1.5.1.5
   NADP + 5-10-Methylenetetrahydrofolate <=> NADPH + 5-10-Methenyltetrahydrofolate  (cytosol)
   Genes: 1221538_._3_._peg_._960 and 1221538_._3_._peg_._960

3. 5,10-Methenyltetrahydrofolate 5-hydrolase(decyclizing) (rxn01211_c), EC 3.5.4.9
   H2O + 5-10-Methenyltetrahydrofolate <=> H+ + 10-Formyltetrahydrofolate  (cytosol)
   Genes: 1221538_._3_._peg_._455 or (1221538_._3_._peg_._960 and 1221538_._3_._peg_._960)

4. Formate:tetrahydrofolate ligase (ADP-forming) (rxn00690_c), EC 6.3.4.3
   ATP + Formate + Tetrahydrofolate <=> ADP + Phosphate + 10-Formyltetrahydrofolate  (cytosol)
   Genes: 1221538_._3_._peg_._455

5. 5-methyltetrahydrofolate:NAD+ oxidoreductase (rxn04954_c), EC 1.5.1.20
   NAD + 5-Methyltetrahydrofolate <=> NADH + H+ + 5-10-Methylenetetrahydrofolate  (cytosol)
   Genes: 1221538_._3_._peg_._44

6. 5-Formyltetrahydrofolate:L-glutamate N-formiminotransferase (rxn02283_c), EC 2.1.2.5
   L-Glutamate + 5-Formyltetrahydrofolate <=> H+ + Tetrahydrofolate + N-Formyl-L-glutamate  (cytosol)
   Genes: 1221538_._3_._peg_._970

7. 5,6,7,8-Tetrahydrofolate:NADP+ oxidoreductase (rxn00686_c), EC 1.5.1.3
   NADP + Tetrahydrofolate <=> NADPH + H+ + Dihydrofolate  (cytosol)
   Genes: 1221538_._3_._peg_._504

8. Dihydrofolate:NADP+ oxidoreductase (rxn01602_c), EC 1.5.1.3
   NADP + Dihydrofolate <=> NADPH + H+ + Folate  (cytosol)
   Genes: 1221538_._3_._peg_._504

9. 5-Formyltetrahydrofolate cyclo-ligase (ADP-forming) (rxn01653_c), EC 6.3.3.2
   ATP + 5-Formyltetrahydrofolate => ADP + Phosphate + 5-10-Methenyltetrahydrofolate  (cytosol)
   Genes: 1221538_._3_._peg_._946